AGORA2 Prevotella intermedia ATCC 25611: genome-scale metabolic model of Prevotella intermedia ATCC 25611 (version 2.01)
AGORA2 reconstructs the metabolism of human-associated microbes: drafts from KBase/ModelSEED refined with the DEMETER pipeline (Heinken et al. 2023, PMID 36658342).

The model has 1050 reactions, 1012 metabolites and 399 genes. Metabolites by compartment: cytoplasm 802, extracellular 105, periplasm 105.
Reactions are grouped by the subsystem they have in other AGORA2 strains.

Subsystems (reactions, genes):
- Transport, periplasmatic: 204, 0
- Exchange/demand reaction: 117, 105
- Fatty acid synthesis: 116, 8
- Glycerophospholipid metabolism: 88, 11
- Nucleotide interconversion: 49, 26
- Lipopolysaccharide biosynthesis: 30, 9
- Cell wall biosynthesis: 29, 15
- Folate metabolism: 25, 17
- Glycolysis/gluconeogenesis: 23, 25
- Ubiquinone and other terpenoid-quinone biosynthesis: 22, 7
- Peptide metabolism: 18, 3
- NAD metabolism: 16, 14
- Glycine, serine, alanine, and threonine metabolism: 13, 17
- Pyrimidine synthesis: 13, 17
- Terpenoid backbone biosynthesis: 13, 8
- Citric acid cycle: 13, 16
- Arginine and proline metabolism: 12, 8
- Starch and sucrose metabolism: 12, 4
- Vitamin B2 metabolism: 12, 12
- Pyrimidine catabolism: 12, 10
- Vitamin B12 metabolism: 11, 3
- Purine synthesis: 11, 9
- CoA synthesis: 10, 8
- Purine catabolism: 10, 10
- Pentose phosphate pathway: 10, 11
- Fructose and mannose metabolism: 10, 12
- Aminosugar metabolism: 9, 9
- Propanoate metabolism: 8, 9
- Methionine and cysteine metabolism: 8, 6
- Respiration: 8, 3
- Valine, leucine, and isoleucine metabolism: 8, 2
- Pyruvate metabolism: 7, 9
- Thiamine metabolism: 7, 9
- Phenylalanine metabolism: 7, 7
- Lysine metabolism: 6, 3
- Pentose and glucuronate interconversions: 6, 6
- Vitamin B6 metabolism: 5, 5
- Tryptophan metabolism: 5, 3
- Galactose metabolism: 5, 2
- Glutamate metabolism: 5, 5
- Nucleotide salvage pathway: 4, 3
- Alanine and aspartate metabolism: 4, 4
- Histidine metabolism: 4, 5
- Heme synthesis: 4, 0
- Fatty acid oxidation: 3, 4
- Biotin metabolism: 3, 2
- Urea cycle: 3, 1
- Plant polysaccharide degradation: 3, 1
- Aminobenzoate degradation: 2, 2
- Beta-alanine metabolism: 2, 2
- Glutathione metabolism: 2, 4
- Butanoate metabolism: 2, 2
- Transport, extracellular: 2, 0
- Cholesterol metabolism: 2, 2
- Nucleotide sugar metabolism: 2, 3
- tRNA Charging: 2, 1
- Glyoxylate and dicarboxylate metabolism: 2, 4
- Others: 2, 2
- Ascorbate and aldarate metabolism: 1, 2
- Tetrahydrobiopterin metabolism: 1, 1
- Squalene and cholesterol synthesis: 1, 1
- Inositol phosphate metabolism: 1, 1
- Oxidative phosphorylation: 1, 0
- ROS detoxification: 1, 2
- Sulfur metabolism: 1, 1
- Unassigned: 1, 1
- Reactions with no subsystem: 1, 0

Biomass reaction biomass294: 0.0030965 10-Formyltetrahydrofolate + 0.0030965 2-Demethylmenaquinone 8 + 0.0030965 5-Methyltetrahydrofolate + 0.0030965 acyl carrier protein + 0.025011 Peptidoglycan polymer (n subunits) + 0.0030965 Adenosylcobalamin + 0.42793 L-alanine + 0.0030965 S-Adenosyl-L-methionine + 0.2467 L-arginine + 0.20083 L-asparagine + 0.20083 L-aspartate + 40.1102 ATP + 0.0030965 calcium(2+) + 0.0030965 Chloride + 0.010648 cardiolipin (tetraoctadecanoyl, n-C18:0) + 0.010648 cardiolipin (14-methyl-hexadecanoyl, anteiso-C17) + 0.010648 cardiolipin (15-methyl-hexadecanoyl, iso-C17) + 0.0030965 Coenzyme A + 0.0030965 Co2+ + 0.025011 core oligosaccharide lipid A + 0.084104 CTP + 0.0030965 Cu2+ + 0.076146 L-cysteine + 0.018161 dATP + 0.013883 dCTP + 0.013883 dGTP + DNA replication + 0.02504 dTDP-L-rhamnose + 0.018161 dTTP + 0.0030965 Flavin adenine dinucleotide oxidized + 0.0030965 Fe2+ + 0.0030965 Fe3+ + 0.21909 L-glutamine + 0.21909 L-glutamate + 0.50987 Glycine + 0.0030965 Reduced glutathione + 0.13541 GTP + 35.5403 Water + 0.079264 L-histidine + 0.2418 L-isoleucine + 0.0030965 potassium + 0.02504 KDO(2)-lipid IV(A) with laurate + 0.37539 L-leucine + 0.28544 L-lysine + 0.1278 L-methionine + 0.0030965 magnesium + 0.0030965 Mn2+ + 0.0030965 Menaquinone 8 + 0.0030965 Nicotinamide adenine dinucleotide + 0.0030965 Nicotinamide adenine dinucleotide phosphate + 0.010648 phosphatidylethanolamine (dioctadecanoyl, n-C18:0) + 0.010648 Phosphatidylethanolamine (14-methyl-hexadecanoyl, anteiso-C17) + 0.010648 Phosphatidylethanolamine (15-methyl-hexadecanoyl, iso-C17) + 0.010648 Phosphatidylglycerol (dioctadecanoyl, n-C18:0) + 0.010648 Phosphatidylglycerol (14-methyl-hexadecanoyl, anteiso-C17) + 0.010648 Phosphatidylglycerol (15-methyl-hexadecanoyl, iso-C17) + 0.15452 L-phenylalanine + 0.0030965 Protoheme + 0.18435 L-proline + Protein biosynthesis + 0.0030965 Putrescine + 0.0030965 Pyridoxal 5-phosphate + 0.0030965 Ubiquinone-8 + 0.0030965 Riboflavin + RNA transcription + 0.17946 L-serine + 0.0030965 Siroheme + 0.0030965 sulfate + 0.0030965 Spermidine + 0.0030965 5,6,7,8-Tetrahydrofolate + 0.0030965 Thiamine diphosphate + 0.21107 L-threonine + 0.047202 L-tryptophan + 0.12068 L-tyrosine + 0.025011 Undecaprenyl diphosphate + 0.090832 UTP + 0.35223 L-valine + 0.0030965 Zinc => 0.025011 Peptidoglycan polymer (n-1 subunits) + 40 ADP + 0.0030965 apoprotein + Produced biomass + 0.0030965 Cobinamide + 0.0030965 5,6-Dimethylbenzimidazole + 40 proton + 39.9969 hydrogenphosphate + 0.48461 Diphosphate